BmicrotiRI (maureencarey/paradigm): Fatty Acid Metabolism
Organism: an organism or community that the file does not name
6 reactions and 4 genes.
The model file names no subsystems; reactions are grouped by the subsystem or pathway that their identifiers have in BiGG, VMH, KEGG or MetaCyc, so a group may be only a fragment of its pathway.

1. Fatty acid synthase  n C240   lumped reaction
   9 H+ + 3 Malonyl CoA C24H33N7O19P3S + 6 Nicotinamide adenine dinucleotide phosphate - reduced + Octadecanoate (n-C18:0) -> 3 CO2 + 3 Coenzyme A + 3 H2O + 6 Nicotinamide adenine dinucleotide phosphate + Tetracosanoate n C240  (cytosol)
   Genes: BmR1_04g05395-t32_1-p1

2. Fatty acid synthase  n C260
   3 H+ + Malonyl CoA C24H33N7O19P3S + 2 Nicotinamide adenine dinucleotide phosphate - reduced + Tetracosanoate n C240 -> CO2 + Coenzyme A + H2O + Hexacosanoate n C260 + 2 Nicotinamide adenine dinucleotide phosphate  (cytosol)
   Genes: BmR1_04g05395-t32_1-p1

3. Coniferonic acid:CoA ligase (AMP-forming)
   ATP + Coniferonic acid (18:4(5Z,9Z,12Z,15Z)) + Coenzyme A -> AMP + Coniferonyl-coa + H+ + Diphosphate  (cytosol)
   Genes: BMR1_02g00110-t32_1-p1 or BMR1_03g00530-t32_1-p1

4. Fatty acid  CoA ligase  tetradecenoate, EC 6.2.1.3
   ATP + Coenzyme A + Tetradecenoate (n-C14:1) -> AMP + Diphosphate + Tetradecenoyl-CoA (n-C14:1CoA)  (cytosol)
   Genes: BMR1_01G02785-t32_1-p1

5. Pinolenic acid:CoA ligase (AMP-forming)
   ATP + Coenzyme A + Pinolenic acid (18:3(5Z,9Z,12Z)) -> AMP + Pinolenyl-coa + Diphosphate  (cytosol)
   Genes: BMR1_02g00110-t32_1-p1 or BMR1_03g00530-t32_1-p1

6. Long-Chain-Fatty-Acid Coenzyme A Ligase
   ATP + Coenzyme A + Dodecanoate (n-C12:0) -> AMP + Dodecanoyl-CoA (n-C12:0CoA) + Diphosphate  (cytosol)

Genes: BmR1_04g05395-t32_1-p1, BMR1_02g00110-t32_1-p1, BMR1_03g00530-t32_1-p1, BMR1_01G02785-t32_1-p1